Geraniol degradation in Lactobacillus delbrueckii subsp. bulgaricus
Subsystem of Lactobacillus delbrueckii subsp. bulgaricus PB2003/044-T3-4 (Tjmoutinho/Lactobacillus), a genome-scale metabolic model of Lactobacillus delbrueckii subsp. bulgaricus. It holds 3 reactions and 1 gene.
The model file names no subsystems; reactions are grouped by the subsystem or pathway that their identifiers have in BiGG, VMH, KEGG or MetaCyc, so a group may be only a fragment of its pathway.

1. rxn07875, EC 1.2.1.-, 1.2.1.86
   H2O + NAD + Geranial <-> NADH + 2 H+ + Geranic acid  (cytosol)
   Genes: 784613_._4_._peg_._1336

2. rxn07876, EC 1.2.1.-
   H2O + NAD + (R)-(+)-Citronellal <-> NADH + 2 H+ + Citronellate  (cytosol)
   Genes: 784613_._4_._peg_._1336

3. rxn07885, EC 1.2.1.-
   H2O + NAD + (S)-(-)-Citronellal <-> NADH + 2 H+ + Citronellate  (cytosol)
   Genes: 784613_._4_._peg_._1336